# Microbial metabolism in diverse environments - Pseudomyxococcus hansupus (part 1 of 2)
KEGG pathway mym01120
Organism: Pseudomyxococcus hansupus (Prokaryotes > Bacteria > Myxococcota > Pseudomyxococcus)
Genes are placed on KEGG's reference pathway by orthology. The organism may not use every step.
Only part of this genome's gene assignments is listed here.
Class: Pathway map

## Pentose phosphate pathway (Pentose phosphate cycle) (module M00004, complete in this genome)
1) beta-D-Glucose 6-phosphate <=> D-Glucono-1,5-lactone 6-phosphate. beta-D-Glucose 6-phosphate + NADP+ <=> D-Glucono-1,5-lactone 6-phosphate + NADPH + H+ (R02736, EC 1.1.1.363, 1.1.1.49). Catalysed by glucose-6-phosphate 1-dehydrogenase: A176_006024. Alternatively: beta-D-Glucose 6-phosphate + NAD+ <=> D-Glucono-1,5-lactone 6-phosphate + NADH + H+ (R10907, EC 1.1.1.363). Catalysed by glucose-6-phosphate 1-dehydrogenase: A176_006024.
2) D-Glucono-1,5-lactone 6-phosphate <=> 6-Phospho-D-gluconate. D-Glucono-1,5-lactone 6-phosphate + H2O <=> 6-Phospho-D-gluconate (R02035, EC 3.1.1.31). Catalysed by 6-phosphogluconolactonase: A176_006025.
3) 6-Phospho-D-gluconate <=> D-Ribulose 5-phosphate. 6-Phospho-D-gluconate + NADP+ <=> D-Ribulose 5-phosphate + CO2 + NADPH + H+ (R01528, EC 1.1.1.44). Catalysed by 6-phosphogluconate dehydrogenase: A176_006026. Alternatively: 6-Phospho-D-gluconate + NAD+ <=> D-Ribulose 5-phosphate + CO2 + NADH + H+ (R10221, EC 1.1.1.343). Catalysed by 6-phosphogluconate dehydrogenase: A176_006026.
4) D-Ribulose 5-phosphate <=> D-Xylulose 5-phosphate (R01529, EC 5.1.3.1). Catalysed by ribulose-phosphate 3-epimerase: A176_000603.
5) From the product of step 3: D-Ribulose 5-phosphate <=> D-Ribose 5-phosphate. D-Ribose 5-phosphate <=> D-Ribulose 5-phosphate (R01056, EC 5.3.1.6). Catalysed by ribose 5-phosphate isomerase A: A176_001462; ribose 5-phosphate isomerase B: A176_002125.
6) D-Ribose 5-phosphate + D-Xylulose 5-phosphate <=> Sedoheptulose 7-phosphate + D-Glyceraldehyde 3-phosphate. Sedoheptulose 7-phosphate + D-Glyceraldehyde 3-phosphate <=> D-Ribose 5-phosphate + D-Xylulose 5-phosphate (R01641, EC 2.2.1.1). Catalysed by transketolase: A176_003863, A176_007168.
7) Sedoheptulose 7-phosphate + D-Glyceraldehyde 3-phosphate <=> D-Erythrose 4-phosphate + D-Fructose 6-phosphate (R08575, EC 2.2.1.2). Catalysed by transaldolase: A176_000974, A176_003864.
8) D-Erythrose 4-phosphate + D-Xylulose 5-phosphate <=> D-Fructose 6-phosphate + D-Glyceraldehyde 3-phosphate. D-Fructose 6-phosphate + D-Glyceraldehyde 3-phosphate <=> D-Erythrose 4-phosphate + D-Xylulose 5-phosphate (R01067, EC 2.2.1.1). Catalysed by transketolase: A176_003863, A176_007168.
9) D-Fructose 6-phosphate <=> alpha-D-Glucose 6-phosphate. alpha-D-Glucose 6-phosphate <=> D-Fructose 6-phosphate (R13199, EC 5.3.1.9). Catalysed by glucose-6-phosphate isomerase: A176_007649.
10) alpha-D-Glucose 6-phosphate <=> beta-D-Glucose 6-phosphate (R02739, EC 5.3.1.9). Catalysed by glucose-6-phosphate isomerase: A176_007649.

## Assimilatory sulfate reduction, sulfate => H2S (module M00176, complete in this genome)
1) Sulfate <=> Adenylyl sulfate. ATP + Sulfate <=> Diphosphate + Adenylyl sulfate (R00529, EC 2.7.7.4). Catalysed by sulfate adenylyltransferase subunit 1: A176_004709; sulfate adenylyltransferase subunit 2: A176_004708.
2) Adenylyl sulfate <=> 3'-Phosphoadenylyl sulfate. ATP + Adenylyl sulfate <=> ADP + 3'-Phosphoadenylyl sulfate (R00509, EC 2.7.1.25). Catalysed by adenylylsulfate kinase: A176_002832, A176_003438.
3) 3'-Phosphoadenylyl sulfate <=> Sulfite. Thioredoxin + 3'-Phosphoadenylyl sulfate <=> Thioredoxin disulfide + Sulfite + Adenosine 3',5'-bisphosphate (R02021, EC 1.8.4.8). Catalysed by phosphoadenosine phosphosulfate reductase: A176_004705.
4) Sulfite <=> Hydrogen sulfide. Hydrogen sulfide + 3 NADP+ + 3 H2O <=> Sulfite + 3 NADPH + 3 H+ (R00858, EC 1.8.1.2). Catalysed by sulfite reductase (NADPH) flavoprotein alpha-component: A176_004710; sulfite reductase (NADPH) hemoprotein beta-component: A176_004711.

## CAM (Crassulacean acid metabolism), dark (module M00168, complete in this genome)
1) Phosphoenolpyruvate + CO2 <=> Oxaloacetate. Orthophosphate + Oxaloacetate <=> H2O + Phosphoenolpyruvate + CO2 (R00345, EC 4.1.1.31). Catalysed by phosphoenolpyruvate carboxylase: A176_002326.
2) Oxaloacetate <=> (S)-Malate. (S)-Malate + NAD+ <=> Oxaloacetate + NADH + H+ (R00342, EC 1.1.1.37). Catalysed by malate dehydrogenase: A176_003373.

## Reductive citrate cycle (Arnon-Buchanan cycle) (module M00173, partly present)
1) Acetyl-CoA <=> Pyruvate. Reaction R01196 or R10866.
2) Pyruvate <=> Phosphoenolpyruvate. ATP + Pyruvate + H2O <=> AMP + Phosphoenolpyruvate + Orthophosphate (R00199, EC 2.7.9.2). Catalysed by pyruvate, water dikinase: A176_000033.
3) Phosphoenolpyruvate <=> Oxaloacetate. Reaction R00345 (A176_002326), as in step 1 of module M00168.
- Alternative to steps 2-3: Pyruvate <=> Oxaloacetate. ATP + Pyruvate + HCO3- <=> ADP + Orthophosphate + Oxaloacetate (R00344, EC 6.4.1.1). Catalysed by pyruvate carboxylase: A176_003032.
4) Oxaloacetate <=> (S)-Malate. Reaction R00342 (A176_003373), as in step 2 of module M00168.
5) (S)-Malate <=> Fumarate. (S)-Malate <=> Fumarate + H2O (R01082, EC 4.2.1.2). Catalysed by fumarate hydratase, class I: A176_003851; fumarate hydratase, class II: A176_000450.
6) Fumarate <=> Succinate. Quinone + Succinate <=> Hydroquinone + Fumarate (R02164, EC 1.3.5.1). Catalysed by succinate dehydrogenase flavoprotein subunit: A176_003372; succinate dehydrogenase iron-sulfur subunit: A176_003371; succinate dehydrogenase cytochrome b subunit: A176_005896.
7) Succinate <=> Succinyl-CoA. ATP + Succinate + CoA <=> ADP + Orthophosphate + Succinyl-CoA (R00405, EC 6.2.1.5). Catalysed by succinyl-CoA synthetase alpha subunit: A176_003368; succinyl-CoA synthetase beta subunit: A176_003369.
8) Succinyl-CoA <=> 2-Oxoglutarate. Reaction R01197.
9) 2-Oxoglutarate <=> Isocitrate. Isocitrate + NADP+ <=> 2-Oxoglutarate + CO2 + NADPH + H+ (R00267, EC 1.1.1.42). Catalysed by isocitrate dehydrogenase: A176_003374.
10) Isocitrate <=> cis-Aconitate. Isocitrate <=> cis-Aconitate + H2O (R01900, EC 4.2.1.3). Catalysed by aconitate hydratase A / 2-methylisocitrate dehydratase: A176_005640.
11) cis-Aconitate <=> Citrate. Citrate <=> cis-Aconitate + H2O (R01325, EC 4.2.1.3). Catalysed by aconitate hydratase A / 2-methylisocitrate dehydratase: A176_005640.
12) Citrate <=> (3S)-Citryl-CoA. Reaction R01322.
13) (3S)-Citryl-CoA <=> Oxaloacetate + Acetyl-CoA. Reaction R00354.

## Reductive pentose phosphate cycle (Calvin cycle) (module M00165, partly present)
1) CO2 + D-Ribulose 1,5-bisphosphate <=> 3-Phospho-D-glycerate. Reaction R00024.
2) 3-Phospho-D-glycerate <=> 3-Phospho-D-glyceroyl phosphate. ATP + 3-Phospho-D-glycerate <=> ADP + 3-Phospho-D-glyceroyl phosphate (R01512, EC 2.7.2.3). Catalysed by phosphoglycerate kinase: A176_004199.
3) 3-Phospho-D-glyceroyl phosphate <=> D-Glyceraldehyde 3-phosphate. D-Glyceraldehyde 3-phosphate + Orthophosphate + NAD+ <=> 3-Phospho-D-glyceroyl phosphate + NADH + H+ (R01061, EC 1.2.1.12). Catalysed by glyceraldehyde 3-phosphate dehydrogenase (phosphorylating): A176_004200.
4) D-Glyceraldehyde 3-phosphate <=> Glycerone phosphate (R01015, EC 5.3.1.1). Catalysed by triosephosphate isomerase (TIM): A176_004198.
5) D-Glyceraldehyde 3-phosphate + Glycerone phosphate <=> D-Fructose 1,6-bisphosphate. D-Fructose 1,6-bisphosphate <=> Glycerone phosphate + D-Glyceraldehyde 3-phosphate (R01068, EC 4.1.2.13). Catalysed by fructose-bisphosphate aldolase, class I: A176_003191.
6) D-Fructose 1,6-bisphosphate <=> D-Fructose 6-phosphate. Reaction R00762.
7) D-Fructose 6-phosphate + D-Glyceraldehyde 3-phosphate <=> D-Erythrose 4-phosphate + D-Xylulose 5-phosphate. Reaction R01067 (A176_003863, A176_007168), as in step 8 of module M00004.
8) D-Erythrose 4-phosphate + Glycerone phosphate <=> Sedoheptulose 1,7-bisphosphate. Sedoheptulose 1,7-bisphosphate <=> Glycerone phosphate + D-Erythrose 4-phosphate (R01829, EC 4.1.2.13). Catalysed by fructose-bisphosphate aldolase, class I: A176_003191.
9) From the product of step 7: D-Erythrose 4-phosphate + D-Fructose 6-phosphate <=> Sedoheptulose 7-phosphate + D-Glyceraldehyde 3-phosphate. Reaction R08575 (A176_000974, A176_003864), as in step 7 of module M00004.
10) From the product of step 8: Sedoheptulose 1,7-bisphosphate <=> Sedoheptulose 7-phosphate. Reaction R01845.
11) Sedoheptulose 7-phosphate + D-Glyceraldehyde 3-phosphate <=> D-Ribose 5-phosphate + D-Xylulose 5-phosphate. Reaction R01641 (A176_003863, A176_007168), as in step 6 of module M00004.
12) D-Ribose 5-phosphate <=> D-Ribulose 5-phosphate. Reaction R01056 (A176_001462, A176_002125), as in step 5 of module M00004.
13) From the product of step 11: D-Xylulose 5-phosphate <=> D-Ribulose 5-phosphate. Reaction R01529 (A176_000603), as in step 4 of module M00004.
14) D-Ribulose 5-phosphate <=> D-Ribulose 1,5-bisphosphate. Reaction R01523.

## Formaldehyde assimilation, serine pathway (module M00346, partly present)
1) Glycine <=> L-Serine. 5,10-Methylenetetrahydrofolate + Glycine + H2O <=> Tetrahydrofolate + L-Serine (R00945, EC 2.1.2.1). Catalysed by glycine hydroxymethyltransferase: A176_002126.
2) L-Serine <=> Hydroxypyruvate. L-Serine + Glyoxylate <=> Hydroxypyruvate + Glycine (R00588, EC 2.6.1.45). Catalysed by alanine-glyoxylate transaminase / serine-glyoxylate transaminase / serine-pyruvate transaminase: A176_006736.
3) Hydroxypyruvate <=> D-Glycerate. Reaction R01388.
4) D-Glycerate <=> 2-Phospho-D-glycerate. D-Glycerate + ATP <=> 2-Phospho-D-glycerate + ADP (R08572, EC 2.7.1.165). Catalysed by glycerate 2-kinase: A176_001371.
5) 2-Phospho-D-glycerate <=> Phosphoenolpyruvate. 2-Phospho-D-glycerate <=> Phosphoenolpyruvate + H2O (R00658, EC 4.2.1.11). Catalysed by enolase 1/2/3: A176_002445.
6) Phosphoenolpyruvate <=> Oxaloacetate. Reaction R00345 (A176_002326), as in step 1 of module M00168.
7) Oxaloacetate <=> (S)-Malate. Reaction R00342 (A176_003373), as in step 2 of module M00168.
8) (S)-Malate <=> L-Malyl-CoA. Reaction R01256.
9) L-Malyl-CoA <=> Glyoxylate. Reaction R00473.
10) Glyoxylate <=> Glycine. Reaction R00588 (A176_006736), as in step 2 of module M00346.

## Further reactions
- Acetyl-CoA <=> Malonyl-CoA. ATP + Acetyl-CoA + HCO3- <=> ADP + Orthophosphate + Malonyl-CoA (R00742, EC 6.4.1.2). Catalysed by acetyl-CoA carboxylase, biotin carboxylase subunit: A176_001142, A176_001327, A176_005855; acetyl-CoA carboxylase carboxyl transferase subunit alpha: A176_002869; acetyl-CoA carboxylase carboxyl transferase subunit beta: A176_004324; acetyl-CoA carboxylase biotin carboxyl carrier protein: A176_001141, A176_001328.
- 3-Hydroxypropionyl-CoA <=> Propenoyl-CoA. 3-Hydroxypropionyl-CoA <=> Propenoyl-CoA + H2O (R03045, EC 4.2.1.17). Catalysed by 3-hydroxyacyl-CoA dehydrogenase / enoyl-CoA hydratase / 3-hydroxybutyryl-CoA epimerase: A176_001538, A176_007568.
- Propenoyl-CoA <=> Propanoyl-CoA. Propanoyl-CoA + NADP+ <=> Propenoyl-CoA + NADPH + H+ (R00919, EC 1.3.1.84). Catalysed by acryloyl-coenzyme A reductase: A176_002621.
- Propanoyl-CoA <=> (S)-Methylmalonyl-CoA. ATP + Propanoyl-CoA + HCO3- <=> ADP + Orthophosphate + (S)-Methylmalonyl-CoA (R01859, EC 6.4.1.3). Catalysed by propionyl-CoA carboxylase beta subunit: A176_005853.
- (R)-Methylmalonyl-CoA <=> Succinyl-CoA (R00833, EC 5.4.99.2). Catalysed by methylmalonyl-CoA mutase: A176_004785, A176_004786.
- Crotonoyl-CoA <=> (S)-3-Hydroxybutanoyl-CoA. (S)-3-Hydroxybutanoyl-CoA <=> Crotonoyl-CoA + H2O (R03026, EC 4.2.1.17). Catalysed by 3-hydroxyacyl-CoA dehydrogenase / enoyl-CoA hydratase / 3-hydroxybutyryl-CoA epimerase: A176_001538, A176_007568.
- (S)-3-Hydroxybutanoyl-CoA <=> Acetoacetyl-CoA. (S)-3-Hydroxybutanoyl-CoA + NAD+ <=> Acetoacetyl-CoA + NADH + H+ (R01975, EC 1.1.1.35). Catalysed by 3-hydroxyacyl-CoA dehydrogenase / enoyl-CoA hydratase / 3-hydroxybutyryl-CoA epimerase: A176_001538, A176_007568; 3-hydroxyacyl-CoA dehydrogenase: A176_001739.
- Acetoacetyl-CoA <=> Acetyl-CoA. 2 Acetyl-CoA <=> CoA + Acetoacetyl-CoA (R00238, EC 2.3.1.16, 2.3.1.9). Catalysed by acetyl-CoA C-acetyltransferase: A176_003138, A176_007567; acetyl-CoA acyltransferase: A176_001537, A176_001740.
- 2-Hydroxymuconate semialdehyde <=> 2-Hydroxymuconate. 2-Hydroxymuconate semialdehyde + NAD+ + H2O <=> 2-Hydroxymuconate + NADH + H+ (R02762, EC 1.2.1.85). Catalysed by aminomuconate-semialdehyde/2-hydroxymuconate-6-semialdehyde dehydrogenase: A176_006058.
- gamma-Oxalocrotonate <=> 2-Hydroxy-2,4-pentadienoate. gamma-Oxalocrotonate <=> 2-Hydroxy-2,4-pentadienoate + CO2 (R02602, EC 4.1.1.77). Catalysed by 2-oxo-3-hexenedioate decarboxylase: A176_006054.
- 2-Hydroxy-5-methyl-cis,cis-muconic semialdehyde <=> 2-Hydroxy-5-methyl-cis,cis-muconate. 2-Hydroxy-5-methyl-cis,cis-muconic semialdehyde + NAD+ + H2O <=> 2-Hydroxy-5-methyl-cis,cis-muconate + NADH + H+ (R05353, EC 1.2.1.85). Catalysed by aminomuconate-semialdehyde/2-hydroxymuconate-6-semialdehyde dehydrogenase: A176_006058.
- 2-Oxo-5-methyl-cis-muconate <=> 2-Hydroxy-cis-hex-2,4-dienoate. 2-Oxo-5-methyl-cis-muconate <=> 2-Hydroxy-cis-hex-2,4-dienoate + CO2 (R05374, EC 4.1.1.77). Catalysed by 2-oxo-3-hexenedioate decarboxylase: A176_006054.
- (R)-3-Hydroxybutanoyl-CoA <=> Crotonoyl-CoA. (R)-3-Hydroxybutanoyl-CoA <=> Crotonoyl-CoA + H2O (R03027, EC 4.2.1.55). Catalysed by 3-hydroxybutyryl-CoA dehydratase: A176_003990.
- Oxaloacetate + Acetyl-CoA <=> Citrate. Citrate + CoA <=> Acetyl-CoA + H2O + Oxaloacetate (R00351, EC 2.3.3.1). Catalysed by citrate synthase: A176_003392.
- Isocitrate <=> Oxalosuccinate. Isocitrate + NADP+ <=> Oxalosuccinate + NADPH + H+ (R01899, EC 1.1.1.42). Catalysed by isocitrate dehydrogenase: A176_003374.
- Oxalosuccinate <=> 2-Oxoglutarate. Oxalosuccinate <=> 2-Oxoglutarate + CO2 (R00268, EC 1.1.1.42). Catalysed by isocitrate dehydrogenase: A176_003374.
- 2-Oxoglutarate <=> L-Glutamate. L-Glutamate + NADP+ + H2O <=> 2-Oxoglutarate + Ammonia + NADPH + H+ (R00248, EC 1.4.1.13, 1.4.1.3). Catalysed by glutamate dehydrogenase (NAD(P)+): A176_001030, A176_002575; glutamate synthase (NADPH) large chain: A176_002991; glutamate synthase (NADPH) small chain: A176_002990.
- 5-Oxopentanoate <=> Glutarate. 5-Oxopentanoate + NAD+ + H2O <=> Glutarate + NADH + H+ (R02401, EC 1.2.1.20). Catalysed by succinate-semialdehyde dehydrogenase / glutarate-semialdehyde dehydrogenase: A176_006407.
- trans-Cinnamate <=> cis-3-(3-Carboxyethenyl)-3,5-cyclohexadiene-1,2-diol. trans-Cinnamate + Oxygen + NADH + H+ <=> cis-3-(3-Carboxyethenyl)-3,5-cyclohexadiene-1,2-diol + NAD+ (R06783, EC 1.14.12.19). Catalysed by 3-phenylpropionate/trans-cinnamate dioxygenase ferredoxin component: A176_004267.
- trans-3-Hydroxycinnamate <=> trans-2,3-Dihydroxycinnamate. trans-3-Hydroxycinnamate + Oxygen + NADH + H+ <=> trans-2,3-Dihydroxycinnamate + H2O + NAD+ (R06787, EC 1.14.13.127). Catalysed by 3-(3-hydroxy-phenyl)propionate hydroxylase: A176_003378, A176_005387, A176_007206.
- 4-Methylbenzyl alcohol <=> p-Tolualdehyde. 4-Methylbenzyl alcohol + NAD+ <=> p-Tolualdehyde + NADH + H+ (R05282, EC 1.1.1.90). Catalysed by aryl-alcohol dehydrogenase: A176_003260, A176_005335.
- 2-Methylbenzyl alcohol <=> 2-Methylbenzaldehyde. 2-Methylbenzyl alcohol + NAD+ <=> 2-Methylbenzaldehyde + NADH + H+ (R05348, EC 1.1.1.90). Catalysed by aryl-alcohol dehydrogenase: A176_003260, A176_005335.
- 3-Methylbenzyl alcohol <=> 3-Methylbenzaldehyde. 3-Methylbenzyl alcohol + NAD+ <=> 3-Methylbenzaldehyde + NADH + H+ (R05347, EC 1.1.1.90). Catalysed by aryl-alcohol dehydrogenase: A176_003260, A176_005335.
- 5-Carboxy-2-pentenoyl-CoA <=> (3S)-3-Hydroxyadipyl-CoA. 5-Carboxy-2-pentenoyl-CoA + H2O <=> (3S)-3-Hydroxyadipyl-CoA (R06942, EC 4.2.1.17). Catalysed by 3-hydroxyacyl-CoA dehydrogenase / enoyl-CoA hydratase / 3-hydroxybutyryl-CoA epimerase: A176_001538, A176_007568.
- (3S)-3-Hydroxyadipyl-CoA <=> 3-Oxoadipyl-CoA. (3S)-3-Hydroxyadipyl-CoA + NAD+ <=> 3-Oxoadipyl-CoA + NADH + H+ (R06941, EC 1.1.1.157, 1.1.1.35). Catalysed by 3-hydroxybutyryl-CoA dehydrogenase: A176_001652, A176_003130; 3-hydroxyacyl-CoA dehydrogenase / enoyl-CoA hydratase / 3-hydroxybutyryl-CoA epimerase: A176_001538, A176_007568.
- 3-Oxoadipyl-CoA <=> Succinyl-CoA. Succinyl-CoA + Acetyl-CoA <=> CoA + 3-Oxoadipyl-CoA (R00829, EC 2.3.1.16). Catalysed by acetyl-CoA acyltransferase: A176_001537, A176_001740.
- Acetate <=> Acetyl-CoA. ATP + Acetate + CoA <=> AMP + Diphosphate + Acetyl-CoA (R00235, EC 6.2.1.1). Catalysed by acetyl-CoA synthetase: A176_001048, A176_004468, A176_006029.
- Formate + Tetrahydrofolate <=> 10-Formyltetrahydrofolate. Tetrahydrofolate + Formate + ATP <=> ADP + Orthophosphate + 10-Formyltetrahydrofolate (R00943, EC 6.3.4.3). Catalysed by formate--tetrahydrofolate ligase: A176_006823.
- 10-Formyltetrahydrofolate <=> 5,10-Methenyltetrahydrofolate. 5,10-Methenyltetrahydrofolate + H2O <=> 10-Formyltetrahydrofolate + H+ (R01655, EC 3.5.4.9). Catalysed by methylenetetrahydrofolate dehydrogenase (NADP+) / methenyltetrahydrofolate cyclohydrolase: A176_003976, A176_004835.
- 5,10-Methenyltetrahydrofolate <=> 5,10-Methylenetetrahydrofolate. 5,10-Methylenetetrahydrofolate + NADP+ <=> 5,10-Methenyltetrahydrofolate + NADPH (R01220, EC 1.5.1.5). Catalysed by methylenetetrahydrofolate dehydrogenase (NADP+) / methenyltetrahydrofolate cyclohydrolase: A176_003976, A176_004835.
- 5,10-Methylenetetrahydrofolate <=> 5-Methyltetrahydrofolate. 5-Methyltetrahydrofolate + NAD+ <=> 5,10-Methylenetetrahydrofolate + NADH + H+ (R07168, EC 1.5.1.54). Catalysed by methylenetetrahydrofolate reductase (NADH): A176_003966.
- Nicotinate <=> 6-Hydroxynicotinate. Nicotinate + H2O + 2 Ferricytochrome <=> 6-Hydroxynicotinate + 2 Ferrocytochrome + 2 H+ (R09473, EC 1.17.2.1). Catalysed by nicotinate dehydrogenase subunit A: A176_000840; nicotinate dehydrogenase subunit B: A176_000839.
- (2R)-3-Sulfolactate <=> 3-Sulfopyruvate. (2R)-3-Sulfolactate + NAD+ <=> 3-Sulfopyruvate + NADH + H+ (R07136, EC 1.1.1.37). Catalysed by malate dehydrogenase: A176_003373.
- L-Aspartate <=> 4-Phospho-L-aspartate. ATP + L-Aspartate <=> ADP + 4-Phospho-L-aspartate (R00480, EC 2.7.2.4). Catalysed by aspartate kinase: A176_002007, A176_003458; bifunctional aspartokinase / homoserine dehydrogenase 1: A176_004771, A176_006006.
- 4-Phospho-L-aspartate <=> L-Aspartate 4-semialdehyde. L-Aspartate 4-semialdehyde + Orthophosphate + NADP+ <=> 4-Phospho-L-aspartate + NADPH + H+ (R02291, EC 1.2.1.11). Catalysed by aspartate-semialdehyde dehydrogenase: A176_003956, A176_004479.
- 3-Oxopropanoate <=> Acetyl-CoA. 3-Oxopropanoate + CoA + NAD+ <=> Acetyl-CoA + CO2 + NADH + H+ (R00705, EC 1.2.1.18, 1.2.1.27). Catalysed by malonate-semialdehyde dehydrogenase (acetylating) / methylmalonate-semialdehyde dehydrogenase: A176_006895.
- 3-Oxopropanoate <=> Acetyl-CoA. 3-Oxopropanoate + CoA + NADP+ <=> Acetyl-CoA + CO2 + NADPH + H+ (R00706, EC 1.2.1.18). Catalysed by malonate-semialdehyde dehydrogenase (acetylating) / methylmalonate-semialdehyde dehydrogenase: A176_006895.
- D-Fructose 6-phosphate <=> D-Fructose 1,6-bisphosphate. ATP + D-Fructose 6-phosphate <=> ADP + D-Fructose 1,6-bisphosphate (R00756, EC 2.7.1.11). Catalysed by 6-phosphofructokinase 2: A176_004671; ATP-dependent phosphofructokinase / diphosphate-dependent phosphofructokinase: A176_000530, A176_002891.
- 2-Oxo-2,3-dihydrofuran-5-acetate <=> 3-Oxoadipate. 2-Oxo-2,3-dihydrofuran-5-acetate + H2O <=> 3-Oxoadipate (R02991, EC 3.1.1.24). Catalysed by 3-oxoadipate enol-lactonase: A176_007214, A176_007307.
- 3-(Methylthio)propanoate <=> 3-(Methylthio)propanoyl-CoA. ATP + 3-(Methylthio)propanoate + CoA <=> AMP + Diphosphate + 3-(Methylthio)propanoyl-CoA (R10820, EC 6.2.1.44). Catalysed by 3-(methylthio)propionyl---CoA ligase: A176_005224.
- Benzyl alcohol <=> Benzaldehyde. Benzyl alcohol + NAD+ <=> Benzaldehyde + NADH + H+ (R01763, EC 1.1.1.90). Catalysed by aryl-alcohol dehydrogenase: A176_003260, A176_005335.
- Nitrite <=> Nitrate. Nitrite + Acceptor + H2O <=> Nitrate + Reduced acceptor (R00798, EC 1.7.99.-). Catalysed by nitrate reductase gamma subunit: A176_001382.
- Nitrate <=> Nitrite. Nitrate + Hydroquinone <=> Nitrite + Quinone + H2O (R09497, EC 1.7.5.1). Catalysed by nitrate reductase gamma subunit: A176_001382.
- Thiosulfate <=> Tetrathionate. 2 Thiosulfate + Decylubiquinone <=> Tetrathionate + Decylubiquinol (R07177, EC 1.8.5.2). Catalysed by thiosulfate dehydrogenase (quinone) large subunit: A176_000517.
- (Z)-But-2-ene-1,2,3-tricarboxylate <=> (2S,3R)-3-Hydroxybutane-1,2,3-tricarboxylate. (2S,3R)-3-Hydroxybutane-1,2,3-tricarboxylate <=> (Z)-But-2-ene-1,2,3-tricarboxylate + H2O (R04425, EC 4.2.1.99). Catalysed by aconitate hydratase A / 2-methylisocitrate dehydratase: A176_005640.
- Acetaldehyde <=> Acetate. Acetaldehyde + NAD+ + H2O <=> Acetate + NADH + H+ (R00710, EC 1.2.1.3). Catalysed by aldehyde dehydrogenase (NAD+): A176_006381, A176_006382; alcohol / (R,R)-butanediol / aldehyde dehydrogenase: A176_000032.
- Acetaldehyde <=> Acetate. Acetaldehyde + NADP+ + H2O <=> Acetate + NADPH + H+ (R00711, EC 1.2.1.-). Catalysed by aldehyde dehydrogenase: A176_001845.
- Glycolate <=> Glyoxylate. Glycolate + Oxygen <=> Glyoxylate + Hydrogen peroxide (R00475, EC 1.1.3.15). Catalysed by glycolate dehydrogenase FAD-linked subunit: A176_003849, A176_004057.
- Glycolate <=> Glyoxylate. Glycolate + Acceptor <=> Glyoxylate + Reduced acceptor (R00476, EC 1.1.99.14). Catalysed by glycolate dehydrogenase FAD-linked subunit: A176_003849, A176_004057.
- Fumarate + Acetoacetate <=> 4-Fumarylacetoacetate. Acetoacetate + Fumarate <=> 4-Fumarylacetoacetate + H2O (R01364, EC 3.7.1.2). Catalysed by fumarylacetoacetate (FAA) hydrolase: A176_000552.
- (S)-Malate <=> Glyoxylate. (S)-Malate + CoA <=> Acetyl-CoA + H2O + Glyoxylate (R00472, EC 2.3.3.9). Catalysed by malate synthase: A176_000448.
- Pyruvate <=> Phosphoenolpyruvate. ATP + Pyruvate <=> ADP + Phosphoenolpyruvate (R00200, EC 2.7.1.40). Catalysed by pyruvate kinase: A176_000601, A176_003399.
- Pyruvate <=> Acetyl-CoA. Pyruvate + CoA + NAD+ <=> Acetyl-CoA + CO2 + NADH + H+ (R00209, EC 1.2.1.104). Catalysed by pyruvate dehydrogenase E1 component subunit alpha: A176_004364; pyruvate dehydrogenase E1 component subunit beta: A176_004363; dihydrolipoyl dehydrogenase: A176_002681; pyruvate dehydrogenase E2 component (dihydrolipoyllysine-residue acetyltransferase): A176_002684, A176_004362.
- Succinate semialdehyde <=> Succinate. Succinate semialdehyde + NAD+ + H2O <=> Succinate + NADH + H+ (R00713, EC 1.2.1.16). Catalysed by succinate-semialdehyde dehydrogenase / glutarate-semialdehyde dehydrogenase: A176_006407.
- Succinate semialdehyde <=> Succinate. Succinate semialdehyde + NADP+ + H2O <=> Succinate + NADPH + H+ (R00714, EC 1.2.1.16, 1.2.1.79). Catalysed by succinate-semialdehyde dehydrogenase / glutarate-semialdehyde dehydrogenase: A176_006407.
- (S)-3-Hydroxybutanoyl-CoA <=> Acetoacetyl-CoA. (S)-3-Hydroxybutanoyl-CoA + NADP+ <=> Acetoacetyl-CoA + NADPH + H+ (R01976, EC 1.1.1.157). Catalysed by 3-hydroxybutyryl-CoA dehydrogenase: A176_001652, A176_003130.
- Oxaloacetate <=> Phosphoenolpyruvate. GTP + Oxaloacetate <=> GDP + Phosphoenolpyruvate + CO2 (R00431, EC 4.1.1.32). Catalysed by phosphoenolpyruvate carboxykinase (GTP): A176_005728.
- Oxaloacetate <=> Phosphoenolpyruvate. ITP + Oxaloacetate <=> IDP + Phosphoenolpyruvate + CO2 (R00726, EC 4.1.1.32). Catalysed by phosphoenolpyruvate carboxykinase (GTP): A176_005728.
- L-Glutamate <=> L-Glutamine. 2 L-Glutamate + NADP+ <=> L-Glutamine + 2-Oxoglutarate + NADPH + H+ (R00114, EC 1.4.1.13). Catalysed by glutamate synthase (NADPH) large chain: A176_002991; glutamate synthase (NADPH) small chain: A176_002990.
- L-Glutamate <=> 2-Oxoglutarate. L-Glutamate + NAD+ + H2O <=> 2-Oxoglutarate + Ammonia + NADH + H+ (R00243, EC 1.4.1.3). Catalysed by glutamate dehydrogenase (NAD(P)+): A176_001030, A176_002575.
- 2-Oxoglutarate <=> Succinyl-CoA. 2-Oxoglutarate + CoA + NAD+ <=> Succinyl-CoA + CO2 + NADH + H+ (R08549, EC 1.2.1.105). Catalysed by 2-oxoglutarate dehydrogenase E1 component: A176_000861; dihydrolipoyl dehydrogenase: A176_002681; 2-oxoglutarate dehydrogenase E2 component (dihydrolipoamide succinyltransferase): A176_000860.
- 4-Aminobutanoate <=> Succinate semialdehyde. 4-Aminobutanoate + 2-Oxoglutarate <=> Succinate semialdehyde + L-Glutamate (R01648, EC 2.6.1.19). Catalysed by 4-aminobutyrate aminotransferase: A176_000506.
- L-Glutamate <=> L-Glutamyl-tRNA(Glu). tRNA(Glu) + L-Glutamate + ATP <=> L-Glutamyl-tRNA(Glu) + Diphosphate + AMP (R05578, EC 6.1.1.17). Catalysed by glutamyl-tRNA synthetase: A176_004355, A176_005718.
- L-Glutamyl-tRNA(Glu) <=> (S)-4-Amino-5-oxopentanoate. L-Glutamyl-tRNA(Glu) + NADPH + H+ <=> (S)-4-Amino-5-oxopentanoate + tRNA(Glu) + NADP+ (R04109, EC 1.2.1.70). Catalysed by glutamyl-tRNA reductase: A176_004379.
- (S)-4-Amino-5-oxopentanoate <=> 5-Aminolevulinate. 5-Aminolevulinate <=> (S)-4-Amino-5-oxopentanoate (R02272, EC 5.4.3.8). Catalysed by glutamate-1-semialdehyde 2,1-aminomutase: A176_006597.
- 5-Aminolevulinate <=> Porphobilinogen. 2 5-Aminolevulinate <=> Porphobilinogen + 2 H2O (R00036, EC 4.2.1.24). Catalysed by porphobilinogen synthase: A176_002797.
- Porphobilinogen <=> Hydroxymethylbilane. 4 Porphobilinogen + H2O <=> Hydroxymethylbilane + 4 Ammonia (R00084, EC 2.5.1.61). Catalysed by hydroxymethylbilane synthase: A176_004378.
- Hydroxymethylbilane <=> Uroporphyrinogen III. Hydroxymethylbilane <=> Uroporphyrinogen III + H2O (R03165, EC 4.2.1.75). Catalysed by uroporphyrinogen-III synthase: A176_004377.
- Uroporphyrinogen III <=> Precorrin 2. 2 S-Adenosyl-L-methionine + Uroporphyrinogen III <=> 2 S-Adenosyl-L-homocysteine + Precorrin 2 (R03194, EC 2.1.1.107). Catalysed by uroporphyrin-III C-methyltransferase: A176_004707.
